# Microbial metabolism in diverse environments - Pectobacterium punjabense (part 2 of 2)
KEGG pathway ppuj01120
Organism: Pectobacterium punjabense (Prokaryotes > Bacteria > Enterobacteria > Pectobacterium)
Projected from a reference pathway through KEGG orthologs, so not all of it need apply to this organism.

Further reactions
  4-Aminobutanoate <=> Succinate semialdehyde. 4-Aminobutanoate + 2-Oxoglutarate <=> Succinate semialdehyde + L-Glutamate (R01648, EC 2.6.1.19). Catalysed by 4-aminobutyrate aminotransferase: E2566_11720.
  L-Glutamate <=> L-Glutamyl-tRNA(Glu). tRNA(Glu) + L-Glutamate + ATP <=> L-Glutamyl-tRNA(Glu) + Diphosphate + AMP (R05578, EC 6.1.1.17). Catalysed by glutamyl-tRNA synthetase: gltX (E2566_15910).
  L-Glutamyl-tRNA(Glu) <=> (S)-4-Amino-5-oxopentanoate. L-Glutamyl-tRNA(Glu) + NADPH + H+ <=> (S)-4-Amino-5-oxopentanoate + tRNA(Glu) + NADP+ (R04109, EC 1.2.1.70). Catalysed by glutamyl-tRNA reductase: hemA (E2566_11125).
  (S)-4-Amino-5-oxopentanoate <=> 5-Aminolevulinate. 5-Aminolevulinate <=> (S)-4-Amino-5-oxopentanoate (R02272, EC 5.4.3.8). Catalysed by glutamate-1-semialdehyde 2,1-aminomutase: hemL (E2566_16015).
  5-Aminolevulinate <=> Porphobilinogen. 2 5-Aminolevulinate <=> Porphobilinogen + 2 H2O (R00036, EC 4.2.1.24). Catalysed by porphobilinogen synthase: hemB (E2566_01085).
  Porphobilinogen <=> Hydroxymethylbilane. 4 Porphobilinogen + H2O <=> Hydroxymethylbilane + 4 Ammonia (R00084, EC 2.5.1.61). Catalysed by hydroxymethylbilane synthase: hemC (E2566_20255).
  Hydroxymethylbilane <=> Uroporphyrinogen III. Hydroxymethylbilane <=> Uroporphyrinogen III + H2O (R03165, EC 4.2.1.75). Catalysed by uroporphyrinogen-III synthase: hemD (E2566_20260).
  Uroporphyrinogen III <=> Precorrin 2. 2 S-Adenosyl-L-methionine + Uroporphyrinogen III <=> 2 S-Adenosyl-L-homocysteine + Precorrin 2 (R03194, EC 2.1.1.107). Catalysed by uroporphyrin-III C-methyltransferase / precorrin-2 dehydrogenase / sirohydrochlorin ferrochelatase: cobA (E2566_16940), cobA (E2566_19655); uroporphyrin-III C-methyltransferase: cobA (E2566_14270); uroporphyrin-III C-methyltransferase: hemX (E2566_20265).
  Precorrin 2 <=> Sirohydrochlorin. Precorrin 2 + NAD+ <=> Sirohydrochlorin + NADH + H+ (R03947, EC 1.3.1.76). Catalysed by uroporphyrin-III C-methyltransferase / precorrin-2 dehydrogenase / sirohydrochlorin ferrochelatase: cobA.
  Isocitrate <=> Glyoxylate. Isocitrate <=> Succinate + Glyoxylate (R00479, EC 4.1.3.1). Catalysed by isocitrate/methylisocitrate lyase: aceA.
  3-Phospho-D-glycerate <=> 3-Phosphonooxypyruvate. 3-Phospho-D-glycerate + NAD+ <=> 3-Phosphonooxypyruvate + NADH + H+ (R01513, EC 1.1.1.95). Catalysed by D-3-phosphoglycerate dehydrogenase / 2-oxoglutarate reductase: serA (E2566_18615).
  Glycerone phosphate <=> Methylglyoxal. Glycerone phosphate <=> Methylglyoxal + Orthophosphate (R01016, EC 4.2.3.3). Catalysed by methylglyoxal synthase: E2566_13205.
  D-Ribose 5-phosphate <=> 5-Phospho-alpha-D-ribose 1-diphosphate. ATP + D-Ribose 5-phosphate <=> AMP + 5-Phospho-alpha-D-ribose 1-diphosphate (R01049, EC 2.7.6.1). Catalysed by ribose-phosphate pyrophosphokinase: E2566_11140.
  D-Lysine <=> 6-Amino-2-oxohexanoate. D-Lysine + 2-Oxo acid <=> 6-Amino-2-oxohexanoate + D-Amino acid (R02851, EC 2.6.1.21). Catalysed by D-alanine transaminase: E2566_14960.
  L-Serine <=> O-Acetyl-L-serine. L-Serine + Acetyl-CoA <=> O-Acetyl-L-serine + CoA (R00586, EC 2.3.1.30). Catalysed by serine O-acetyltransferase: cysE (E2566_20630).
  Hydrogen sulfide + O-Acetyl-L-serine <=> Acetate + L-Cysteine. O-Acetyl-L-serine + Hydrogen sulfide <=> L-Cysteine + Acetate (R00897, EC 2.5.1.47). Catalysed by cysteine synthase: cysK (E2566_04290), E2566_05960.
  L-Serine <=> 5,10-Methylenetetrahydromethanopterin. L-Serine + 5,6,7,8-Tetrahydromethanopterin <=> 5,10-Methylenetetrahydromethanopterin + Glycine + H2O (R09099, EC 2.1.2.1). Catalysed by glycine hydroxymethyltransferase: E2566_15690, E2566_19480.
  2-Phospho-D-glycerate <=> 3-Phospho-D-glycerate (R01518, EC 5.4.2.11). Catalysed by 2,3-bisphosphoglycerate-dependent phosphoglycerate mutase: gpmA (E2566_07000); 2,3-bisphosphoglycerate-dependent phosphoglycerate mutase: gpmB (E2566_18575).
  alpha-D-Glucose 6-phosphate <=> beta-D-Fructose 6-phosphate (R02740, EC 5.3.1.9). Catalysed by glucose-6-phosphate isomerase: E2566_19110.
  4-Hydroxybenzoate <=> Phenol. 4-Hydroxybenzoate <=> Phenol + CO2 (R01238, EC 4.1.1.61). Catalysed by flavin prenyltransferase: E2566_14585.
  S-(Hydroxymethyl)glutathione <=> S-Formylglutathione. S-(Hydroxymethyl)glutathione + NAD+ <=> S-Formylglutathione + NADH + H+ (R06983, EC 1.1.1.284). Catalysed by S-(hydroxymethyl)glutathione dehydrogenase / alcohol dehydrogenase: E2566_08970.
  S-Formylglutathione <=> Formate. S-Formylglutathione + H2O <=> Formate + Glutathione (R00527, EC 3.1.2.12). Catalysed by S-formylglutathione hydrolase: fghA (E2566_08965).
  D-Gluconic acid <=> 6-Phospho-D-gluconate. ATP + D-Gluconic acid <=> ADP + 6-Phospho-D-gluconate (R01737, EC 2.7.1.12). Catalysed by gluconokinase: E2566_20075.
  D-Gluconic acid <=> 2-Keto-D-gluconic acid. D-Gluconic acid + NADP+ <=> 2-Keto-D-gluconic acid + NADPH + H+ (R01739, EC 1.1.1.215). Catalysed by glyoxylate/hydroxypyruvate/2-ketogluconate reductase: ghrB.
  2-Dehydro-3-deoxy-D-gluconate <=> (4S)-4,6-Dihydroxy-2,5-dioxohexanoate. 2-Dehydro-3-deoxy-D-gluconate + NAD+ <=> (4S)-4,6-Dihydroxy-2,5-dioxohexanoate + NADH + H+ (R01542, EC 1.1.1.127). Catalysed by 2-dehydro-3-deoxy-D-gluconate 5-dehydrogenase: kduD (E2566_10210).
  L-Aspartate 4-semialdehyde <=> (2S,4S)-4-Hydroxy-2,3,4,5-tetrahydrodipicolinate. L-Aspartate 4-semialdehyde + Pyruvate <=> (2S,4S)-4-Hydroxy-2,3,4,5-tetrahydrodipicolinate + H2O (R10147, EC 4.3.3.7). Catalysed by 4-hydroxy-tetrahydrodipicolinate synthase: E2566_00080, E2566_05285, dapA (E2566_06350), E2566_17900, E2566_19980.
  L-2,4-Diaminobutanoate <=> 1,3-Diaminopropane. L-2,4-Diaminobutanoate <=> 1,3-Diaminopropane + CO2 (R07650, EC 4.1.1.86). Catalysed by L-2,4-diaminobutyrate decarboxylase: E2566_10945.
  3-Hydroxypimeloyl-CoA <=> 3-Oxopimeloyl-CoA. 3-Hydroxypimeloyl-CoA + NAD+ <=> 3-Oxopimeloyl-CoA + NADH + H+ (R05305, EC 1.1.1.35). Catalysed by 3-hydroxyacyl-CoA dehydrogenase / enoyl-CoA hydratase / 3-hydroxybutyryl-CoA epimerase: fadJ; 3-hydroxyacyl-CoA dehydrogenase / enoyl-CoA hydratase / 3-hydroxybutyryl-CoA epimerase / enoyl-CoA isomerase: fadB.
  3-Oxopimeloyl-CoA <=> Glutaryl-CoA. 3-Oxopimeloyl-CoA + CoA <=> Glutaryl-CoA + Acetyl-CoA (R05586, EC 2.3.1.16). Catalysed by acetyl-CoA acyltransferase: fadA, fadI.
  Ammonia <=> L-Glutamine. ATP + L-Glutamate + Ammonia <=> ADP + Orthophosphate + L-Glutamine (R00253, EC 6.3.1.2). Catalysed by glutamine synthetase: E2566_21430.
  Allantoate <=> (S)-Ureidoglycine. Allantoate + H2O <=> (S)-Ureidoglycine + Ammonia + CO2 (R02423, EC 3.5.3.9). Catalysed by allantoate deiminase: hpxK (E2566_16630).
  Urate <=> 5-Hydroxyisourate. Urate + NADH + H+ + Oxygen <=> 5-Hydroxyisourate + NAD+ + H2O (R09514, EC 1.14.13.113). Catalysed by FAD-dependent urate hydroxylase: E2566_14230.
  3'-Phosphoadenylyl sulfate <=> Adenylyl sulfate. 3'-Phosphoadenylyl sulfate + H2O <=> Adenylyl sulfate + Orthophosphate (R00508, EC 3.1.3.7). Catalysed by 3'(2'), 5'-bisphosphate nucleotidase: cysQ (E2566_17225).
  O-Succinyl-L-homoserine + Hydrogen sulfide <=> L-Homocysteine + Succinate (R01288, EC 2.5.1.48). Catalysed by cystathionine gamma-synthase: metB (E2566_00830).
  Thiosulfate <=> Sulfite. Thiosulfate + Cyanide ion <=> Sulfite + Thiocyanate (R01931, EC 2.8.1.1). Catalysed by thiosulfate/3-mercaptopyruvate sulfurtransferase: sseA (E2566_15580); thiosulfate sulfurtransferase: glpE (E2566_19995).
  D-Glucose 1-phosphate <=> UDP-glucose. UTP + D-Glucose 1-phosphate <=> Diphosphate + UDP-glucose (R00289, EC 2.7.7.9). Catalysed by UTP--glucose-1-phosphate uridylyltransferase: E2566_07255, galU (E2566_10570).
  UDP-glucose <=> UDP-glucuronate. UDP-glucose + H2O + 2 NAD+ <=> UDP-glucuronate + 2 NADH + 2 H+ (R00286, EC 1.1.1.22). Catalysed by UDPglucose 6-dehydrogenase: E2566_15120.
  O-Phospho-L-serine <=> L-Serine. O-Phospho-L-serine + H2O <=> L-Serine + Orthophosphate (R00582, EC 3.1.3.3). Catalysed by phosphoserine phosphatase: E2566_02795.
  (R)-Lactate <=> Pyruvate. (R)-Lactate + NAD+ <=> Pyruvate + NADH + H+ (R00704, EC 1.1.1.28). Catalysed by D-lactate dehydrogenase: E2566_11955.
  Ethanol <=> Acetaldehyde. Ethanol + NADP+ <=> Acetaldehyde + NADPH + H+ (R00746, EC 1.1.1.2). Catalysed by alcohol/geraniol dehydrogenase (NADP+): E2566_15410; alcohol dehydrogenase (NADP+): E2566_18955.
  Ethanol <=> Acetaldehyde. Ethanol + NAD+ <=> Acetaldehyde + NADH + H+ (R00754, EC 1.1.1.1). Catalysed by alcohol dehydrogenase: E2566_02355; S-(hydroxymethyl)glutathione dehydrogenase / alcohol dehydrogenase: E2566_08970; acetaldehyde dehydrogenase / alcohol dehydrogenase: adhE; alcohol dehydrogenase, propanol-preferring: adhP (E2566_15420).
  D-Fructose 1-phosphate <=> Glycerone phosphate. D-Fructose 1-phosphate <=> Glycerone phosphate + D-Glyceraldehyde (R02568, EC 4.1.2.13). Catalysed by fructose-bisphosphate aldolase, class II: E2566_01905, E2566_01910, fbaA.
  D-Glucose 1-phosphate <=> alpha-D-Glucose. D-Glucose 1-phosphate + H2O <=> alpha-D-Glucose + Orthophosphate (R00947, EC 3.1.3.10). Catalysed by glucose-1-phosphatase: yihX (E2566_21420).
  alpha-D-Glucose <=> beta-D-Glucose (R01602, EC 5.1.3.3). Catalysed by aldose 1-epimerase: galM (E2566_07030).
  D-Glucono-1,5-lactone <=> D-Gluconic acid. D-Glucono-1,5-lactone + H2O <=> D-Gluconic acid (R01519, EC 3.1.1.17). Catalysed by gluconolactonase: E2566_18660.
  beta-D-Glucose <=> beta-D-Glucose 6-phosphate. ATP + beta-D-Glucose <=> ADP + beta-D-Glucose 6-phosphate (R01600, EC 2.7.1.2). Catalysed by glucokinase: E2566_07095.
  alpha-D-Glucose <=> alpha-D-Glucose 6-phosphate. ATP + alpha-D-Glucose <=> ADP + alpha-D-Glucose 6-phosphate (R01786, EC 2.7.1.2). Catalysed by glucokinase: E2566_07095.
  D-Glucose 1-phosphate <=> alpha-D-Glucose 6-phosphate (R00959, EC 5.4.2.2). Catalysed by phosphoglucomutase: E2566_06750.
  Butanal <=> Butanoyl-CoA. Butanal + CoA + NAD+ <=> Butanoyl-CoA + NADH + H+ (R01172, EC 1.2.1.10). Catalysed by acetaldehyde dehydrogenase / alcohol dehydrogenase: adhE.
  myo-Inositol <=> 2,4,6/3,5-Pentahydroxycyclohexanone. myo-Inositol + NAD+ <=> 2,4,6/3,5-Pentahydroxycyclohexanone + NADH + H+ (R01183, EC 1.1.1.18). Catalysed by myo-inositol 2-dehydrogenase / D-chiro-inositol 1-dehydrogenase: iolG (E2566_07335).
  2,4,6/3,5-Pentahydroxycyclohexanone <=> 3D-3,5/4-Trihydroxycyclohexane-1,2-dione. 2,4,6/3,5-Pentahydroxycyclohexanone <=> 3D-3,5/4-Trihydroxycyclohexane-1,2-dione + H2O (R02782, EC 4.2.1.44). Catalysed by inosose dehydratase: iolE (E2566_07365).
  3D-3,5/4-Trihydroxycyclohexane-1,2-dione <=> 5-Deoxy-D-glucuronate. 3D-3,5/4-Trihydroxycyclohexane-1,2-dione + H2O <=> 5-Deoxy-D-glucuronate (R08603, EC 3.7.1.22). Catalysed by 3D-(3,5/4)-trihydroxycyclohexane-1,2-dione acylhydrolase (decyclizing): iolD (E2566_07330).
  5-Deoxy-D-glucuronate <=> 2-Deoxy-5-keto-D-gluconic acid (R08503, EC 5.3.1.30). Catalysed by 5-deoxy-glucuronate isomerase: iolB (E2566_07370).
  2-Deoxy-5-keto-D-gluconic acid <=> 2-Deoxy-5-keto-D-gluconic acid 6-phosphate. 2-Deoxy-5-keto-D-gluconic acid + ATP <=> 2-Deoxy-5-keto-D-gluconic acid 6-phosphate + ADP (R05661, EC 2.7.1.92). Catalysed by 5-dehydro-2-deoxygluconokinase: iolC (E2566_07360).
  Benzoyl phosphate <=> Benzoate. Benzoyl phosphate + H2O <=> Benzoate + Orthophosphate (R01421, EC 3.6.1.7). Catalysed by acylphosphatase: E2566_13185.
  D-Glucuronate <=> D-Fructuronate (R01482, EC 5.3.1.12). Catalysed by glucuronate isomerase: uxaC.
  Pyridoxamine <=> Pyridoxal. Pyridoxamine + H2O + Oxygen <=> Pyridoxal + Ammonia + Hydrogen peroxide (R01710, EC 1.4.3.5). Catalysed by pyridoxamine 5'-phosphate oxidase: pdxH (E2566_12325).
  Pyridoxine <=> Pyridoxal. Pyridoxine + Oxygen <=> Pyridoxal + Hydrogen peroxide (R01711, EC 1.4.3.5). Catalysed by pyridoxamine 5'-phosphate oxidase: pdxH.
  L-Homoserine <=> O-Phospho-L-homoserine. ATP + L-Homoserine <=> ADP + O-Phospho-L-homoserine (R01771, EC 2.7.1.39). Catalysed by homoserine kinase: thrB (E2566_18540).
  O-Phospho-L-homoserine <=> L-Threonine. O-Phospho-L-homoserine + H2O <=> L-Threonine + Orthophosphate (R01466, EC 4.2.3.1). Catalysed by threonine synthase: thrC (E2566_18535).
  L-Homoserine <=> L-Aspartate 4-semialdehyde. L-Homoserine + NAD+ <=> L-Aspartate 4-semialdehyde + NADH + H+ (R01773, EC 1.1.1.3). Catalysed by bifunctional aspartokinase / homoserine dehydrogenase 1: thrA; bifunctional aspartokinase / homoserine dehydrogenase 2: E2566_00835.
  L-Homoserine <=> L-Aspartate 4-semialdehyde. L-Homoserine + NADP+ <=> L-Aspartate 4-semialdehyde + NADPH + H+ (R01775, EC 1.1.1.3). Catalysed by bifunctional aspartokinase / homoserine dehydrogenase 1: thrA; bifunctional aspartokinase / homoserine dehydrogenase 2: E2566_00835.
  L-Homoserine <=> O-Succinyl-L-homoserine. Succinyl-CoA + L-Homoserine <=> CoA + O-Succinyl-L-homoserine (R01777, EC 2.3.1.46). Catalysed by homoserine O-acetyltransferase/O-succinyltransferase: E2566_02240; homoserine O-succinyltransferase/O-acetyltransferase: metA (E2566_19175).
  Pectin <=> Pectate. Pectin + n H2O <=> n Methanol + Pectate (R02362, EC 3.1.1.11). Catalysed by pectinesterase: E2566_21020.
  Pectate <=> Digalacturonate. Pectate + H2O <=> Digalacturonate + Pectate (R02360, EC 3.2.1.15). Catalysed by polygalacturonase: E2566_05655.
  Pectate <=> 4-(4-Deoxy-alpha-D-gluc-4-enuronosyl)-D-galacturonate. Pectate <=> 4-(4-Deoxy-alpha-D-gluc-4-enuronosyl)-D-galacturonate + Pectate (R02361, EC 4.2.2.2, 4.2.2.9). Catalysed by pectate lyase: E2566_11390, E2566_14935, E2566_19590, E2566_19595, E2566_19600; pectate disaccharide-lyase: E2566_10205; pectate disaccharide-lyase: E2566_21650.
  4-(4-Deoxy-alpha-D-gluc-4-enuronosyl)-D-galacturonate <=> 5-Dehydro-4-deoxy-D-glucuronate. 4-(4-Deoxy-alpha-D-gluc-4-enuronosyl)-D-galacturonate <=> 2 5-Dehydro-4-deoxy-D-glucuronate (R04382, EC 4.2.2.6). Catalysed by oligogalacturonide lyase: E2566_10075.
  L-Rhamnose <=> L-Rhamnulose (R02437, EC 5.3.1.14). Catalysed by L-rhamnose isomerase: E2566_02625.
  L-Rhamnulose <=> L-Rhamnulose 1-phosphate. ATP + L-Rhamnulose <=> ADP + L-Rhamnulose 1-phosphate (R03014, EC 2.7.1.5). Catalysed by rhamnulokinase: rhaB (E2566_02630).
  L-Rhamnulose 1-phosphate <=> (S)-Lactaldehyde + Glycerone phosphate. L-Rhamnulose 1-phosphate <=> Glycerone phosphate + (S)-Lactaldehyde (R02263, EC 4.1.2.19). Catalysed by rhamnulose-1-phosphate aldolase: rhaD (E2566_02620).
  (S)-Lactaldehyde <=> (S)-Lactate. (S)-Lactaldehyde + NAD+ + H2O <=> (S)-Lactate + NADH + H+ (R01446, EC 1.2.1.22). Catalysed by lactaldehyde dehydrogenase / glycolaldehyde dehydrogenase: aldA.
  D-Mannonate <=> D-Fructuronate. D-Mannonate + NAD+ <=> D-Fructuronate + NADH + H+ (R02454, EC 1.1.1.57). Catalysed by fructuronate reductase: E2566_04000, E2566_04430.
  epsilon-Caprolactone <=> 6-Hydroxyhexanoic acid. epsilon-Caprolactone + H2O <=> 6-Hydroxyhexanoic acid (R03751, EC 3.1.1.17). Catalysed by gluconolactonase: E2566_18660.
  N-Succinyl-LL-2,6-diaminoheptanedioate <=> LL-2,6-Diaminoheptanedioate. N-Succinyl-LL-2,6-diaminoheptanedioate + H2O <=> Succinate + LL-2,6-Diaminoheptanedioate (R02734, EC 3.5.1.18). Catalysed by succinyl-diaminopimelate desuccinylase: dapE (E2566_06505).
  LL-2,6-Diaminoheptanedioate <=> meso-2,6-Diaminoheptanedioate (R02735, EC 5.1.1.7). Catalysed by diaminopimelate epimerase: dapF (E2566_20230).
  meso-2,6-Diaminoheptanedioate <=> L-Lysine. meso-2,6-Diaminoheptanedioate <=> L-Lysine + CO2 (R00451, EC 4.1.1.20). Catalysed by diaminopimelate decarboxylase: lysA (E2566_17510), E2566_19820.
  D-Fructose <=> D-Fructose 1-phosphate. Protein N(pi)-phospho-L-histidine + D-Fructose <=> Protein histidine + D-Fructose 1-phosphate (R03232, EC 2.7.1.202). Catalysed by fructose PTS system EIIA component: E2566_01925; fructose PTS system EIIB component: E2566_01920; fructose PTS system EIIBC or EIIC component: E2566_01915, fruA (E2566_08905).
  D-Allose <=> D-Allose 6-phosphate. ATP + D-Allose <=> ADP + D-Allose 6-phosphate (R03576, EC 2.7.1.55). Catalysed by allose kinase: alsK (E2566_17930).
  D-Allulose 6-phosphate <=> D-Fructose 6-phosphate (R09031, EC 5.1.3.-). Catalysed by D-allulose-6-phosphate 3-epimerase: E2566_17935.
  Geraniol <=> Geranial. Geraniol + NADP+ <=> Geranial + NADPH + H+ (R03581, EC 1.1.1.183). Catalysed by alcohol/geraniol dehydrogenase (NADP+): E2566_15410.
  7-Methyl-3-oxo-6-octenoyl-CoA <=> 5-Methylhex-4-enoyl-CoA + Acetyl-CoA. 7-Methyl-3-oxo-6-octenoyl-CoA + CoA <=> 5-Methylhex-4-enoyl-CoA + Acetyl-CoA (R08091, EC 2.3.1.16). Catalysed by acetyl-CoA acyltransferase: fadA, fadI.
  (2E)-5-Methylhexa-2,4-dienoyl-CoA <=> 3-Hydroxy-5-methylhex-4-enoyl-CoA. (2E)-5-Methylhexa-2,4-dienoyl-CoA + H2O <=> 3-Hydroxy-5-methylhex-4-enoyl-CoA (R08093, EC 4.2.1.17). Catalysed by 3-hydroxyacyl-CoA dehydrogenase / enoyl-CoA hydratase / 3-hydroxybutyryl-CoA epimerase: fadJ; 3-hydroxyacyl-CoA dehydrogenase / enoyl-CoA hydratase / 3-hydroxybutyryl-CoA epimerase / enoyl-CoA isomerase: fadB.
  3-Hydroxy-5-methylhex-4-enoyl-CoA <=> 5-Methyl-3-oxo-4-hexenoyl-CoA. 3-Hydroxy-5-methylhex-4-enoyl-CoA + NAD+ <=> 5-Methyl-3-oxo-4-hexenoyl-CoA + NADH + H+ (R08094, EC 1.1.1.35). Catalysed by 3-hydroxyacyl-CoA dehydrogenase / enoyl-CoA hydratase / 3-hydroxybutyryl-CoA epimerase: fadJ; 3-hydroxyacyl-CoA dehydrogenase / enoyl-CoA hydratase / 3-hydroxybutyryl-CoA epimerase / enoyl-CoA isomerase: fadB.
  5-Methyl-3-oxo-4-hexenoyl-CoA <=> 3-Methylcrotonyl-CoA. 5-Methyl-3-oxo-4-hexenoyl-CoA + CoA <=> 3-Methylcrotonyl-CoA + Acetyl-CoA (R08095, EC 2.3.1.16). Catalysed by acetyl-CoA acyltransferase: fadA, fadI.
  O-Phospho-L-serine <=> 3-Phosphonooxypyruvate. O-Phospho-L-serine + 2-Oxoglutarate <=> 3-Phosphonooxypyruvate + L-Glutamate (R04173, EC 2.6.1.52). Catalysed by phosphoserine aminotransferase: serC (E2566_09300).
  2,3,4,5-Tetrahydrodipicolinate <=> (2S,4S)-4-Hydroxy-2,3,4,5-tetrahydrodipicolinate. 2,3,4,5-Tetrahydrodipicolinate + NAD+ + H2O <=> (2S,4S)-4-Hydroxy-2,3,4,5-tetrahydrodipicolinate + NADH + H+ (R04198, EC 1.17.1.8). Catalysed by 4-hydroxy-tetrahydrodipicolinate reductase: dapB (E2566_18450).
  2,3,4,5-Tetrahydrodipicolinate <=> (2S,4S)-4-Hydroxy-2,3,4,5-tetrahydrodipicolinate. 2,3,4,5-Tetrahydrodipicolinate + NADP+ + H2O <=> (2S,4S)-4-Hydroxy-2,3,4,5-tetrahydrodipicolinate + NADPH + H+ (R04199, EC 1.17.1.8). Catalysed by 4-hydroxy-tetrahydrodipicolinate reductase: dapB.
  Protoanemonin <=> cis-Acetylacrylate. Protoanemonin + H2O <=> cis-Acetylacrylate (R05510, EC 3.1.1.45). Catalysed by carboxymethylenebutenolidase: E2566_20595.
  2,3,4,5-Tetrahydrodipicolinate <=> N-Succinyl-2-L-amino-6-oxoheptanedioate. Succinyl-CoA + 2,3,4,5-Tetrahydrodipicolinate + H2O <=> CoA + N-Succinyl-2-L-amino-6-oxoheptanedioate (R04365, EC 2.3.1.117). Catalysed by 2,3,4,5-tetrahydropyridine-2,6-dicarboxylate N-succinyltransferase: dapD (E2566_05415).
  N-Succinyl-LL-2,6-diaminoheptanedioate <=> N-Succinyl-2-L-amino-6-oxoheptanedioate. N-Succinyl-LL-2,6-diaminoheptanedioate + 2-Oxoglutarate <=> N-Succinyl-2-L-amino-6-oxoheptanedioate + L-Glutamate (R04475, EC 2.6.1.17). Catalysed by acetylornithine/N-succinyldiaminopimelate aminotransferase: E2566_19560.
  cis-4-Carboxymethylenebut-2-en-4-olide <=> 2-Maleylacetate. cis-4-Carboxymethylenebut-2-en-4-olide + H2O <=> 2-Maleylacetate (R03893, EC 3.1.1.45). Catalysed by carboxymethylenebutenolidase: E2566_20595.
  Chloroacetic acid <=> Glycolate. Chloroacetic acid + H2O <=> Glycolate + Hydrochloric acid (R05287, EC 3.8.1.2). Catalysed by 2-haloacid dehalogenase: E2566_18995.
  trans-3-Chloro-2-propene-1-ol <=> trans-3-Chloroallyl aldehyde. trans-3-Chloro-2-propene-1-ol + NAD+ <=> trans-3-Chloroallyl aldehyde + NADH + H+ (R05233, EC 1.1.1.1). Catalysed by alcohol dehydrogenase: E2566_02355; S-(hydroxymethyl)glutathione dehydrogenase / alcohol dehydrogenase: E2566_08970; acetaldehyde dehydrogenase / alcohol dehydrogenase: adhE; alcohol dehydrogenase, propanol-preferring: adhP.
  cis-3-Chloro-2-propene-1-ol <=> cis-3-Chloroallyl aldehyde. cis-3-Chloro-2-propene-1-ol + NAD+ <=> cis-3-Chloroallyl aldehyde + NADH + H+ (R05234, EC 1.1.1.1). Catalysed by alcohol dehydrogenase: E2566_02355; S-(hydroxymethyl)glutathione dehydrogenase / alcohol dehydrogenase: E2566_08970; acetaldehyde dehydrogenase / alcohol dehydrogenase: adhE; alcohol dehydrogenase, propanol-preferring: adhP.
  Benzoylacetyl-CoA <=> Benzoyl-CoA. Benzoylacetyl-CoA + CoA <=> Benzoyl-CoA + Acetyl-CoA (R05506, EC 2.3.1.16). Catalysed by acetyl-CoA acyltransferase: fadA, fadI.
  cis-2-Chloro-4-carboxymethylenebut-2-en-1,4-olide <=> 2-Chloromaleylacetate. cis-2-Chloro-4-carboxymethylenebut-2-en-1,4-olide + H2O <=> 2-Chloromaleylacetate (R05511, EC 3.1.1.45). Catalysed by carboxymethylenebutenolidase: E2566_20595.
  trans-4-Carboxymethylenebut-2-en-4-olide <=> 2-Maleylacetate. trans-4-Carboxymethylenebut-2-en-4-olide + H2O <=> 2-Maleylacetate (R06838, EC 3.1.1.45). Catalysed by carboxymethylenebutenolidase: E2566_20595.
  Urea-1-carboxylate <=> CO2. Urea-1-carboxylate + H2O <=> 2 CO2 + 2 Ammonia (R00005, EC 3.5.1.54). Catalysed by allophanate hydrolase: atzF (E2566_11350).
  D-Mannonate <=> 2-Dehydro-3-deoxy-D-gluconate. D-Mannonate <=> 2-Dehydro-3-deoxy-D-gluconate + H2O (R05606, EC 4.2.1.8). Catalysed by mannonate dehydratase: uxuA (E2566_05645); mannonate dehydratase: E2566_01015, E2566_04420.
  2,5-Dichloro-carboxymethylenebut-2-en-4-olide <=> 2,5-Dichloro-4-oxohex-2-enedioate. 2,5-Dichloro-carboxymethylenebut-2-en-4-olide + H2O <=> 2,5-Dichloro-4-oxohex-2-enedioate (R06835, EC 3.1.1.45). Catalysed by carboxymethylenebutenolidase: E2566_20595.
  1-Hydroxymethylnaphthalene <=> 1-Naphthaldehyde. 1-Hydroxymethylnaphthalene + NAD+ <=> 1-Naphthaldehyde + NADH + H+ (R06917, EC 1.1.1.1). Catalysed by alcohol dehydrogenase: E2566_02355; S-(hydroxymethyl)glutathione dehydrogenase / alcohol dehydrogenase: E2566_08970; acetaldehyde dehydrogenase / alcohol dehydrogenase: adhE; alcohol dehydrogenase, propanol-preferring: adhP.
  (2-Naphthyl)methanol <=> 2-Naphthaldehyde. (2-Naphthyl)methanol + NAD+ <=> 2-Naphthaldehyde + NADH + H+ (R06927, EC 1.1.1.1). Catalysed by alcohol dehydrogenase: E2566_02355; S-(hydroxymethyl)glutathione dehydrogenase / alcohol dehydrogenase: E2566_08970; acetaldehyde dehydrogenase / alcohol dehydrogenase: adhE; alcohol dehydrogenase, propanol-preferring: adhP.
  3-Hydroxy-5-oxohexanoate <=> 3-Hydroxy-5-oxohexanoyl-CoA. 3-Hydroxy-5-oxohexanoate + Acetyl-CoA <=> 3-Hydroxy-5-oxohexanoyl-CoA + Acetate (R07832, EC 2.8.3.8). Catalysed by acetate CoA/acetoacetate CoA-transferase alpha subunit: atoD (E2566_06470).
  Trinitrotoluene <=> 4-Hydroxylamino-2,6-dinitrotoluene. Trinitrotoluene + 2 NADPH + 2 H+ <=> 4-Hydroxylamino-2,6-dinitrotoluene + 2 NADP+ + H2O (R08014, EC 1.-.-.-). Catalysed by nitroreductase: nfsA (E2566_09070).
  Trinitrotoluene <=> 4-Hydroxylamino-2,6-dinitrotoluene. Trinitrotoluene + 2 NADH + 2 H+ <=> 4-Hydroxylamino-2,6-dinitrotoluene + 2 NAD+ + H2O (R08017, EC 1.-.-.-). Catalysed by nitroreductase: nfsA.
  Trinitrotoluene <=> 2-Hydroxylamino-4,6-dinitrotoluene. Trinitrotoluene + 2 NADH + 2 H+ <=> 2-Hydroxylamino-4,6-dinitrotoluene + 2 NAD+ + H2O (R08042, EC 1.-.-.-). Catalysed by nitroreductase: nfsA.
  Nerol <=> cis-Citral. Nerol + NADP+ <=> cis-Citral + NADPH + H+ (R08083, EC 1.1.1.183). Catalysed by alcohol/geraniol dehydrogenase (NADP+): E2566_15410.
  5-Fluoromuconolactone <=> 2-Maleylacetate. 5-Fluoromuconolactone + H2O <=> 2-Maleylacetate + Hydrofluoric acid (R08120, EC 3.1.1.45). Catalysed by carboxymethylenebutenolidase: E2566_20595.
  4-Fluoromuconolactone <=> 2-Maleylacetate. 4-Fluoromuconolactone + H2O <=> 2-Maleylacetate + Hydrofluoric acid (R08121, EC 3.1.1.45). Catalysed by carboxymethylenebutenolidase: E2566_20595.
  2,3,5-Trichlorodienelactone <=> 2,3,5-Trichloromaleylacetate. 2,3,5-Trichlorodienelactone + H2O <=> 2,3,5-Trichloromaleylacetate (R09136, EC 3.1.1.45). Catalysed by carboxymethylenebutenolidase: E2566_20595.
  3-Chloro-2-methyldienelactone <=> 3-Chloro-2-methylmaleylacetate. 3-Chloro-2-methyldienelactone + H2O <=> 3-Chloro-2-methylmaleylacetate (R09220, EC 3.1.1.45). Catalysed by carboxymethylenebutenolidase: E2566_20595.
  2-Chloro-5-methyl-cis-dienelactone <=> 2-Chloro-5-methylmaleylacetate. 2-Chloro-5-methyl-cis-dienelactone + H2O <=> 2-Chloro-5-methylmaleylacetate (R09222, EC 3.1.1.45). Catalysed by carboxymethylenebutenolidase: E2566_20595.
  1D-chiro-Inositol <=> 1-Keto-D-chiro-inositol. 1D-chiro-Inositol + NAD+ <=> 1-Keto-D-chiro-inositol + NADH + H+ (R09951, EC 1.1.1.369). Catalysed by myo-inositol 2-dehydrogenase / D-chiro-inositol 1-dehydrogenase: iolG.
  Methanesulfonic acid <=> Sulfite. Methanesulfonic acid + Reduced FMN + Oxygen <=> FMN + Sulfite + H2O + Formaldehyde (R10206, EC 1.14.14.34, 1.14.14.5). Catalysed by alkanesulfonate monooxygenase: ssuD (E2566_00130).
  Oxamate <=> Ammonia + Oxalate. Oxamate + H2O <=> Oxalate + Ammonia (R11617, EC 3.5.1.126). Catalysed by oxamate amidohydrolase: E2566_16665.
  3,24-Dioxocholest-4-en-26-oyl-CoA <=> 3-Oxochol-4-en-24-oyl-CoA. 3,24-Dioxocholest-4-en-26-oyl-CoA + CoA <=> 3-Oxochol-4-en-24-oyl-CoA + Propanoyl-CoA (R13467, EC 2.3.1.16). Catalysed by acetyl-CoA acyltransferase: fadA, fadI.
  3,22-Dioxochol-4-en-24-oyl-CoA <=> 3-Oxopregnene-20-carboxyl-CoA. 3,22-Dioxochol-4-en-24-oyl-CoA + CoA <=> 3-Oxopregnene-20-carboxyl-CoA + Acetyl-CoA (R13471, EC 2.3.1.16). Catalysed by acetyl-CoA acyltransferase: fadA, fadI.
  3-[(3aS,4S,5R,7aS)-5-Hydroxy-7a-methyl-1-oxooctahydro-1H-inden-4-yl]-3-oxopropanoyl-CoA <=> (3aS,4S,5R,7aS)-5-Hydroxy-7a-methyl-1-oxooctahydro-1H-indene-4-carboxyl-CoA + Acetyl-CoA. 3-[(3aS,4S,5R,7aS)-5-Hydroxy-7a-methyl-1-oxooctahydro-1H-inden-4-yl]-3-oxopropanoyl-CoA + CoA <=> (3aS,4S,5R,7aS)-5-Hydroxy-7a-methyl-1-oxooctahydro-1H-indene-4-carboxyl-CoA + Acetyl-CoA (R13479, EC 2.3.1.16). Catalysed by acetyl-CoA acyltransferase: fadA, fadI.
  9-Carboxy-6-methyl-3,7-dioxononanoyl-CoA <=> 7-Carboxy-4-methyl-5-oxoheptanoyl-CoA. 9-Carboxy-6-methyl-3,7-dioxononanoyl-CoA + CoA <=> 7-Carboxy-4-methyl-5-oxoheptanoyl-CoA + Acetyl-CoA (R13483, EC 2.3.1.16). Catalysed by acetyl-CoA acyltransferase: fadA, fadI.
  Guanidine <=> Carboxyguanidine. ATP + Guanidine + HCO3- <=> ADP + Orthophosphate + Carboxyguanidine (R13626, EC 6.3.4.26). Catalysed by urea/guanidine carboxylase: uca (E2566_11345), uca (E2566_12425).
  Carboxyguanidine <=> Urea-1-carboxylate. Carboxyguanidine + H2O <=> Urea-1-carboxylate + Ammonia (R13628, EC 3.5.1.140). Catalysed by carboxyguanidine deiminase: E2566_12435; carboxyguanidine deiminase: E2566_12430.

Other genes on the map
  kduI (E2566_10215): 5-dehydro-4-deoxy-D-glucuronate isomerase [K01815; EC 5.3.1.17]
  kduI (E2566_19885): 5-dehydro-4-deoxy-D-glucuronate isomerase [K01815; EC 5.3.1.17]
  fdx (E2566_15600): ISC system 2Fe-2S type ferredoxin [K04755]
  E2566_10220: cupin domain-containing protein [K26933; EC 4.2.99.25]

Modules complete in this genome
  Pentose phosphate pathway (Pentose phosphate cycle) (M00004)
  Pentose phosphate pathway, oxidative phase, glucose-6P => ribulose-5P (M00006)
  Pentose phosphate pathway, non-oxidative phase, fructose-6P => ribose-5P (M00007)
  Assimilatory sulfate reduction, sulfate => H2S (M00176)
  Assimilatory nitrate reduction, nitrate => ammonia (M00531)
  Dissimilatory nitrate reduction, nitrate => ammonia (M00530)
  Galacturonate degradation, bacteria, galacturonate => pyruvate + glyceraldehyde-3P (M00631)
  Phosphate acetyltransferase-acetate kinase pathway, acetyl-CoA => acetate (M00579)
  CAM (Crassulacean acid metabolism), dark (M00168)
